Steroid hormone biosynthesis in Phocaeicola vulgatus
Subsystem of 821.4651 (emmamglass/PATHGENN), a genome-scale metabolic model of Phocaeicola vulgatus. It holds 3 reactions and 3 genes.
The model file names no subsystems; reactions are grouped by the subsystem or pathway that their identifiers have in BiGG, VMH, KEGG or MetaCyc, so a group may be only a fragment of its pathway.
Identifiers like bvu:BVU_1964 are KEGG genes, often of other species, which seem to stand in for this genome's matching genes.

reaction | equation | compartment | EC | gene rule | PMID
5alpha-pregnane-3,20-dione:NADP+ 5-oxidoreductase | 5alpha-Pregnane-3,20-dione + NADP <=> Progesterone + NADPH + H+ | cytosol | 1.3.1.22, 1.3.1.30 | bvu:BVU_1964 | -
5alpha-Dihydrodeoxycorticosterone:NADP+ 5-oxidoreductase | DOC + NADPH + H+ <=> Allopregnane-21-ol-3,20-dione + NADP | cytosol | 1.3.1.30 | bvu:BVU_1964 | -
Estrone 3-sulfate sulfohydrolase | Estrone 3-sulfate + H2O => Estrone + Sulfate + H+ | cytosol | 3.1.6.1, 3.1.6.2 | phl:KKY_3091 or bvu:BVU_3788 | -

Genes: bvu:BVU_1964, phl:KKY_3091, bvu:BVU_3788